One subsystem of Model Exported from COBRA Toolbox (hongzhonglu/yeast_GEM_multi_omics_analysis), a genome-scale metabolic model of Saccharomyces cerevisiae S288C: 32 reactions and 2 genes.

1. diglyceride (1-16:0, 2-16:1) transport, ER membrane-Golgi membrane
   diglyceride (1-16:0, 2-16:1) (s_2967) <=> diglyceride (1-16:0, 2-16:1) (s_2996)  (cytoplasm)

2. diglyceride (1-16:1, 2-16:1) transport, ER membrane-Golgi membrane
   diglyceride (1-16:1, 2-16:1) (s_2969) <=> diglyceride (1-16:1, 2-16:1) (s_3000)  (cytoplasm)

3. diglyceride (1-18:0, 2-16:1) transport, ER membrane-Golgi membrane
   diglyceride (1-18:0, 2-16:1) (s_2971) <=> diglyceride (1-18:0, 2-16:1) (s_3004)  (cytoplasm)

4. diglyceride (1-18:1, 2-16:1) transport, ER membrane-Golgi membrane
   diglyceride (1-18:1, 2-16:1) (s_2973) <=> diglyceride (1-18:1, 2-16:1) (s_3008)  (cytoplasm)

5. diglyceride (1-16:0, 2-18:1) transport, ER membrane-Golgi membrane
   diglyceride (1-16:0, 2-18:1) (s_2968) <=> diglyceride (1-16:0, 2-18:1) (s_2998)  (cytoplasm)

6. diglyceride (1-16:1, 2-18:1) transport, ER membrane-Golgi membrane
   diglyceride (1-16:1, 2-18:1) (s_2970) <=> diglyceride (1-16:1, 2-18:1) (s_3002)  (cytoplasm)

7. diglyceride (1-18:0, 2-18:1) transport, ER membrane-Golgi membrane
   diglyceride (1-18:0, 2-18:1) (s_2972) <=> diglyceride (1-18:0, 2-18:1) (s_3006)  (cytoplasm)

8. diglyceride (1-18:1, 2-18:1) transport, ER membrane-Golgi membrane
   diglyceride (1-18:1, 2-18:1) (s_2974) <=> diglyceride (1-18:1, 2-18:1) (s_3010)  (cytoplasm)

9. phosphatidate (1-16:0, 2-16:1) transport, ER membrane-Golgi membrane
   phosphatidate (1-16:0, 2-16:1) (s_2954) <=> phosphatidate (1-16:0, 2-16:1) (s_2993)  (cytoplasm)

10. phosphatidate (1-16:1, 2-16:1) transport, ER membrane-Golgi membrane
   phosphatidate (1-16:1, 2-16:1) (s_2956) <=> phosphatidate (1-16:1, 2-16:1) (s_2999)  (cytoplasm)

11. phosphatidate (1-18:0, 2-16:1) transport, ER membrane-Golgi membrane
   phosphatidate (1-18:0, 2-16:1) (s_2958) <=> phosphatidate (1-18:0, 2-16:1) (s_3003)  (cytoplasm)

12. phosphatidate (1-18:1, 2-16:1) transport, ER membrane-Golgi membrane
   phosphatidate (1-18:1, 2-16:1) (s_2960) <=> phosphatidate (1-18:1, 2-16:1) (s_3007)  (cytoplasm)

13. phosphatidate (1-16:0, 2-18:1) transport, ER membrane-Golgi membrane
   phosphatidate (1-16:0, 2-18:1) (s_2955) <=> phosphatidate (1-16:0, 2-18:1) (s_2997)  (cytoplasm)

14. phosphatidate (1-16:1, 2-18:1) transport, ER membrane-Golgi membrane
   phosphatidate (1-16:1, 2-18:1) (s_2957) <=> phosphatidate (1-16:1, 2-18:1) (s_3001)  (cytoplasm)

15. phosphatidate (1-18:0, 2-18:1) transport, ER membrane-Golgi membrane
   phosphatidate (1-18:0, 2-18:1) (s_2959) <=> phosphatidate (1-18:0, 2-18:1) (s_3005)  (cytoplasm)

16. phosphatidate (1-18:1, 2-18:1) transport, ER membrane-Golgi membrane
   phosphatidate (1-18:1, 2-18:1) (s_2961) <=> phosphatidate (1-18:1, 2-18:1) (s_3009)  (cytoplasm)

17. 1-phosphatidyl-1D-myo-inositol (1-16:0, 2-16:1) transport, ER membrane-Golgi membrane
   1-phosphatidyl-1D-myo-inositol (1-16:0, 2-16:1) (s_3118) <=> 1-phosphatidyl-1D-myo-inositol (1-16:0, 2-16:1) (s_3358)  (cytoplasm)

18. 1-phosphatidyl-1D-myo-inositol (1-16:1, 2-16:1) transport, ER membrane-Golgi membrane
   1-phosphatidyl-1D-myo-inositol (1-16:1, 2-16:1) (s_3119) <=> 1-phosphatidyl-1D-myo-inositol (1-16:1, 2-16:1) (s_3362)  (cytoplasm)

19. 1-phosphatidyl-1D-myo-inositol (1-18:0, 2-16:1) transport, ER membrane-Golgi membrane
   1-phosphatidyl-1D-myo-inositol (1-18:0, 2-16:1) (s_3120) <=> 1-phosphatidyl-1D-myo-inositol (1-18:0, 2-16:1) (s_3364)  (cytoplasm)

20. 1-phosphatidyl-1D-myo-inositol (1-18:1, 2-16:1) transport, ER membrane-Golgi membrane
   1-phosphatidyl-1D-myo-inositol (1-18:1, 2-16:1) (s_3121) <=> 1-phosphatidyl-1D-myo-inositol (1-18:1, 2-16:1) (s_3366)  (cytoplasm)

21. 1-phosphatidyl-1D-myo-inositol (1-16:0, 2-18:1) transport, ER membrane-Golgi membrane
   1-phosphatidyl-1D-myo-inositol (1-16:0, 2-18:1) (s_3122) <=> 1-phosphatidyl-1D-myo-inositol (1-16:0, 2-18:1) (s_3368)  (cytoplasm)

22. 1-phosphatidyl-1D-myo-inositol (1-16:1, 2-18:1) transport, ER membrane-Golgi membrane
   1-phosphatidyl-1D-myo-inositol (1-16:1, 2-18:1) (s_3123) <=> 1-phosphatidyl-1D-myo-inositol (1-16:1, 2-18:1) (s_3370)  (cytoplasm)

23. 1-phosphatidyl-1D-myo-inositol (1-18:0, 2-18:1) transport, ER membrane-Golgi membrane
   1-phosphatidyl-1D-myo-inositol (1-18:0, 2-18:1) (s_3124) <=> 1-phosphatidyl-1D-myo-inositol (1-18:0, 2-18:1) (s_3372)  (cytoplasm)

24. 1-phosphatidyl-1D-myo-inositol (1-18:1, 2-18:1) transport, ER membrane-Golgi membrane
   1-phosphatidyl-1D-myo-inositol (1-18:1, 2-18:1) (s_3125) <=> 1-phosphatidyl-1D-myo-inositol (1-18:1, 2-18:1) (s_3374)  (cytoplasm)

25. phosphatidyl-L-serine (1-16:0, 2-16:1) transport, ER membrane-Golgi membrane
   phosphatidyl-L-serine (1-16:0, 2-16:1) (s_3109) <=> phosphatidyl-L-serine (1-16:0, 2-16:1) (s_3145)  (cytoplasm)
   Genes: NEO1 or DNF3

26. phosphatidyl-L-serine (1-16:1, 2-16:1) transport, ER membrane-Golgi membrane
   phosphatidyl-L-serine (1-16:1, 2-16:1) (s_3110) <=> phosphatidyl-L-serine (1-16:1, 2-16:1) (s_3149)  (cytoplasm)
   Genes: NEO1 or DNF3

27. phosphatidyl-L-serine (1-18:0, 2-16:1) transport, ER membrane-Golgi membrane
   phosphatidyl-L-serine (1-18:0, 2-16:1) (s_3111) <=> phosphatidyl-L-serine (1-18:0, 2-16:1) (s_3151)  (cytoplasm)
   Genes: NEO1 or DNF3

28. phosphatidyl-L-serine (1-18:1, 2-16:1) transport, ER membrane-Golgi membrane
   phosphatidyl-L-serine (1-18:1, 2-16:1) (s_3112) <=> phosphatidyl-L-serine (1-18:1, 2-16:1) (s_3153)  (cytoplasm)
   Genes: NEO1 or DNF3

29. phosphatidyl-L-serine (1-16:0, 2-18:1) transport, ER membrane-Golgi membrane
   phosphatidyl-L-serine (1-16:0, 2-18:1) (s_3113) <=> phosphatidyl-L-serine (1-16:0, 2-18:1) (s_3155)  (cytoplasm)
   Genes: NEO1 or DNF3

30. phosphatidyl-L-serine (1-16:1, 2-18:1) transport, ER membrane-Golgi membrane
   phosphatidyl-L-serine (1-16:1, 2-18:1) (s_3114) <=> phosphatidyl-L-serine (1-16:1, 2-18:1) (s_3157)  (cytoplasm)
   Genes: NEO1 or DNF3

31. phosphatidyl-L-serine (1-18:0, 2-18:1) transport, ER membrane-Golgi membrane
   phosphatidyl-L-serine (1-18:0, 2-18:1) (s_3115) <=> phosphatidyl-L-serine (1-18:0, 2-18:1) (s_3159)  (cytoplasm)
   Genes: NEO1 or DNF3

32. phosphatidyl-L-serine (1-18:1, 2-18:1) transport, ER membrane-Golgi membrane
   phosphatidyl-L-serine (1-18:1, 2-18:1) (s_3116) <=> phosphatidyl-L-serine (1-18:1, 2-18:1) (s_3161)  (cytoplasm)
   Genes: NEO1 or DNF3

Genes: NEO1, DNF3

Subsystem: Transport [erm, gm]